One subsystem of Model Exported from COBRA Toolbox (Omid-SH/QFCA_metabolic-network), a genome-scale metabolic model of an organism or community that the file does not name: 16 reactions.
The model file names no subsystems; reactions are grouped by the subsystem or pathway that their identifiers have in BiGG, VMH, KEGG or MetaCyc, so a group may be only a fragment of its pathway.

1. 2-dehydro-3-deoxy-phosphogluconate aldolase, EC 4.1.2.14, 4.1.2.55
   2-Dehydro-3-deoxy-D-gluconate 6-phosphate → Pyruvate + Glyceraldehyde 3-phosphate  (cytosol)

2. TALA_f, EC 2.2.1.2
   Glyceraldehyde 3-phosphate + Sedoheptulose 7-phosphate → D-Fructose 6-phosphate + D-Erythrose 4-phosphate  (cytosol)

3. TKT2_f, EC 2.2.1.1
   D-Erythrose 4-phosphate + xu5p-D → D-Fructose 6-phosphate + Glyceraldehyde 3-phosphate  (cytosol)

4. TALA_f, EC 2.2.1.2
   D-Fructose 6-phosphate + D-Erythrose 4-phosphate → Glyceraldehyde 3-phosphate + Sedoheptulose 7-phosphate  (cytosol)

5. TKT1_f, EC 2.2.1.1
   Glyceraldehyde 3-phosphate + Sedoheptulose 7-phosphate → Alpha-D-Ribose 5-phosphate + xu5p-D  (cytosol)

6. RPI_f, EC 5.3.1.6
   Alpha-D-Ribose 5-phosphate → ru5p-D  (cytosol)

7. RPE_f, EC 5.1.3.1
   ru5p-D → xu5p-D  (cytosol)

8. TKT1_f, EC 2.2.1.1
   Alpha-D-Ribose 5-phosphate + xu5p-D → Glyceraldehyde 3-phosphate + Sedoheptulose 7-phosphate  (cytosol)

9. TKT2_f, EC 2.2.1.1
   D-Fructose 6-phosphate + Glyceraldehyde 3-phosphate → D-Erythrose 4-phosphate + xu5p-D  (cytosol)

10. RPE_f, EC 5.1.3.1
   xu5p-D → ru5p-D  (cytosol)

11. RPI_f, EC 5.3.1.6
   ru5p-D → Alpha-D-Ribose 5-phosphate  (cytosol)

12. 6-phosphogluconate dehydratase, EC 4.2.1.12
   6-Phospho-D-gluconate → H2O + 2-Dehydro-3-deoxy-D-gluconate 6-phosphate  (cytosol)

13. G6PDH2r_f, EC 1.1.1.363, 1.1.1.49
   NADP+ + D-Glucose 6-phosphate → H+ + NADPH + 6-phospho-D-glucono-1,5-lactone  (cytosol)

14. 6-phosphogluconolactonase, EC 3.1.1.31
   H2O + 6-phospho-D-glucono-1,5-lactone → H+ + 6-Phospho-D-gluconate  (cytosol)

15. Phosphogluconate dehydrogenase, EC 1.1.1.351, 1.1.1.44
   NADP+ + 6-Phospho-D-gluconate → NADPH + CO2 + ru5p-D  (cytosol)

16. G6PDH2r_f, EC 1.1.1.363, 1.1.1.49
   H+ + NADPH + 6-phospho-D-glucono-1,5-lactone → NADP+ + D-Glucose 6-phosphate  (cytosol)

Subsystem: Pentose phosphate pathway